AGORA2 Staphylococcus aureus M1275: Tetrahydrobiopterin metabolism
Organism: Staphylococcus aureus M1275
3 reactions and 2 genes.

- 6,7-dihydrobiopterin + proton + Nicotinamide adenine dinucleotide - reduced → Nicotinamide adenine dinucleotide + 5,6,7,8-tetrahydrobiopterin in the cytosol. 6, 7-Dihydropteridine Reductase (EC 1.5.1.34), encoded by WWI_RS16435.
- GTP + Water → 7,8-dihydroneopterin 3-triphosphate(4-) + Formate + proton in the cytosol. GTP Cyclohydrolase I (EC 3.5.4.16), encoded by 1169272.3.548_2.peg.
- 6,7-dihydrobiopterin + proton + Nicotinamide adenine dinucleotide phosphate - reduced → Nicotinamide adenine dinucleotide phosphate + 5,6,7,8-tetrahydrobiopterin in the cytosol. NADPH:6, 7-Dihydropteridine Oxidoreductase Ec:1.5.1.34, encoded by WWI_RS16435.